Polycyclic aromatic hydrocarbon degradation in Lentilactobacillus kisonensis F0435
Subsystem of Lactobacillus kisonensis F0435 (Tjmoutinho/Lactobacillus), a genome-scale metabolic model of Lentilactobacillus kisonensis F0435. It holds 3 reactions and 3 genes.
The model file names no subsystems; reactions are grouped by the subsystem or pathway that their identifiers have in BiGG, VMH, KEGG or MetaCyc, so a group may be only a fragment of its pathway.

1. rxn03921 (rxn03921_c), EC 1.2.1.-
   H2O + NAD + 1-Hydroxy-2-naphthaldehyde <=> NADH + 2 H+ + 1-Hydroxy-2-naphthoate  (cytosol)
   Genes: 797516_._3_._peg_._2098 or 797516_._3_._peg_._2099

2. rxn07609 (rxn07609_c), EC 3.7.1.-
   H2O + 2-Hydroxy-6-oxo-6-(2-carboxyphenyl)-hexa-2,4-dienoate <=> H+ + Oxopent-4-enoate + Phthalate  (cytosol)
   Genes: 797516_._3_._peg_._2701

3. 2-formylbenzoate:NAD+ oxidoreductase (rxn03915_c), EC 1.2.1.78
   H2O + NAD + o-Formylbenzoic acid <=> NADH + 2 H+ + Phthalate  (cytosol)
   Genes: 797516_._3_._peg_._2098 or 797516_._3_._peg_._2099